One subsystem of protein (wtscott31/megasphaera-mjr8396c-gem), a genome-scale metabolic model of Bifidobacterium adolescentis: 3 reactions and 3 genes.

- H2O + ATP → Phosphate + H+ + ADP in the cytosol. ATP phosphohydrolase (protein-secreting) (EC 7.1.2.2), encoded by WP_038445151.1 or WP_003806539.1. KEGG R00086; MetaNetX MNXR96131.
- ATP + NH3 + UTP → Phosphate + 2 H+ + ADP + CTP in the cytosol. UTP:ammonia ligase(ADP-forming) (EC 6.3.4.2), encoded by WP_003809478.1. KEGG R00571; MetaNetX MNXR96944.
- H2O + ATP + L-Glutamine + UTP → Phosphate + 2 H+ + ADP + L-Glutamate + CTP in the cytosol. UTP:L-glutamine amido-ligase (ADP-forming) (EC 6.3.4.2), encoded by WP_003809478.1. KEGG R00573; MetaNetX MNXR96945.

Genes: WP_038445151.1, WP_003806539.1, WP_003809478.1

Subsystem: UTP and CTP dephosphorylation II